One subsystem of AGORA2 Staphylococcus aureus M0478, a genome-scale metabolic model of Staphylococcus aureus M0478, version 2.01: 8 reactions and 8 genes.

1. 4-hydroxy-tetrahydrodipicolinate synthase
   L-Aspartate 4-semialdehyde + Pyruvate <=> 4-hydroxy-tetrahydrodipicolinate + Water + proton  (cytosol)
   Genes: 1157033.3.1271.peg

2. 4-hydroxy-tetrahydrodipicolinate reductase
   4-hydroxy-tetrahydrodipicolinate + proton + Nicotinamide adenine dinucleotide - reduced <=> Water + Nicotinamide adenine dinucleotide + 2,3,4,5-Tetrahydrodipicolinate  (cytosol)
   Genes: 1157033.3.1272.peg

3. L,L-diaminopimelate aminotransferase (irreversible)
   L-glutamate + Water + proton + 2,3,4,5-Tetrahydrodipicolinate => LL-2,6-Diaminoheptanedioate + 2-Oxoglutarate  (cytosol)
   Genes: 1157033.3.1273.peg

4. diaminopimelate epimerase, EC 5.1.1.7
   LL-2,6-Diaminoheptanedioate <=> meso-2,6-Diaminoheptanedioate  (cytosol)
   Genes: U19_RS10410

5. diaminopimelate decarboxylase, EC 4.1.1.20
   meso-2,6-Diaminoheptanedioate + proton => Carbon dioxide + L-lysine  (cytosol)
   Genes: 1157033.3.1616_21.peg

6. lysine decarboxylase, EC 4.1.1.18
   proton + L-lysine => 1,5-Diaminopentane + Carbon dioxide  (cytosol)
   Genes: U19_RS05745

7. Acetyl-L,L-diaminopimelate aminotransferase, EC 2.6.1.-
   2-Oxoglutarate + N6-Acetyl-LL-2,6-diaminoheptanedioate <=> N Acetyl L 2 amino 6 oxopimelate + L-glutamate  (cytosol)
   Genes: 1157033.3.1274.peg

8. N-acetyl-L,L-diaminopimelate deacetylase irreversible
   Water + N6-Acetyl-LL-2,6-diaminoheptanedioate => LL-2,6-Diaminoheptanedioate + Acetate  (cytosol)
   Genes: 1157033.3.1275_18.peg

Subsystem: Lysine metabolism